One subsystem of LPlantarum (Anna-cell/mimeco), a genome-scale metabolic model of an organism or community that the file does not name: 4 reactions and 4 genes.

reaction | equation | compartment | EC | gene rule | PMID
Maltose:phosphate 1-beta-D-glucosyltransferase | Phosphate + Maltose -> D-Glucose + beta-D-Glucose 1-phosphate | cytosol | 2.4.1.8 | WP_003640464.1 or WP_003641652.1 or WP_003641776.1 or WP_022638146.1 | -
beta-D-Glucose 1-phosphate 1,6-phosphomutase | beta-D-Glucose 1-phosphate <-> beta-D-Glucose 6-phosphate | cytosol | 5.4.2.6 | - | -
Maltose:phosphate 1-beta-D-glucosyltransferase | Phosphate + beta-Maltose -> beta-D-Glucose 1-phosphate + ALPHA-D-GLUCOSE | cytosol | 2.4.1.8 | WP_003640464.1 or WP_003641652.1 or WP_003641776.1 or WP_022638146.1 | -
Maltose:phosphate 1-beta-D-glucosyltransferase | Phosphate + Maltose -> beta-D-Glucose 1-phosphate + ALPHA-D-GLUCOSE | cytosol | 2.4.1.8 | WP_003640464.1 or WP_003641652.1 or WP_003641776.1 or WP_022638146.1 | -

Genes: WP_003640464.1, WP_003641652.1, WP_003641776.1, WP_022638146.1

Subsystem: maltose degradation